AGORA2 Escherichia coli KTE99: Alanine and aspartate metabolism
Organism: Escherichia coli KTE99
12 reactions and 18 genes.

- L-alanine <-> D-alanine in the cytosol. Alanine Racemase (EC 5.1.1.1), encoded by 1169371.3.1295.peg or 1169371.3.4396.peg. Rhea 20252; KEGG R00401; MetaNetX MNXR95693.
- 2 D-alanine + ATP -> ADP + D-Alanyl-D-alanine + H+ + phosphate in the cytosol. D-alanine--D-alanine ligase (EC 6.3.2.4), no gene assigned. MetaNetX MNXR614.
- D-alanine + FAD + H2O -> FADH2 + Ammonium + Pyruvate in the cytosol. D-Amino acid dehydrogenase (EC 1.4.99.1), encoded by WI3_RS17125 or WP_001266908.1. MetaNetX MNXR82105.
- N-acetyl-L-aspartate(2-) + H2O -> Acetate + L-aspartate in the cytosol. N-Acetyl-L-Aspartate Amidohydrolase (EC 3.5.1.15), encoded by WI3_RS14730. MetaNetX MNXR101806.
- L-aspartate + ATP + L-citrulline -> AMP + N(omega)-(L-Arginino)succinate + H+ + Diphosphate in the cytosol. Argininosuccinate Synthase (EC 6.3.4.5), encoded by 1169371.3.3414_23.peg. Rhea 10935; KEGG R01954; MetaNetX MNXR95949.
- N(omega)-(L-Arginino)succinate <-> L-arginine + Fumarate in the cytosol. Argininosuccinate Lyase (EC 4.3.2.1), encoded by 1169371.3.1199_25.peg or 1169371.3.4294_26.peg. Rhea 24023; KEGG R01086; MetaNetX MNXR95948.
- L-aspartate + ATP + L-glutamine + H2O -> AMP + L-asparagine + L-glutamate + H+ + Diphosphate in the cytosol. Asparagine Synthase (Glutamine-Hydrolysing) (EC 6.3.5.4), encoded by 1169371.3.742_11.peg. Rhea 12231; KEGG R00578; MetaNetX MNXR96059.
- L-aspartate + ATP + Ammonium <-> ADP + L-asparagine + H+ + phosphate in the cytosol. L Aspartate ammonia ligase ADP forming, encoded by WI3_RS08260. MetaNetX MNXR93660.
- L-asparagine + H2O -> L-aspartate + Ammonium in the cytosol. L-Asparagine Amidohydrolase / Cyanoamino Acid Metabolism / Nitrogen Metabolism Ec:3.5.1.1 Ec:3.5.1.38, encoded by 1169371.3.1801_16.peg or 1169371.3.3084_15.peg. MetaNetX MNXR81754.
- L-aspartate + ATP + Ammonium -> AMP + L-asparagine + H+ + Diphosphate in the cytosol. asparagine synthetase (EC 6.3.1.1), encoded by 1169371.3.4062.peg. MetaNetX MNXR81756.
- L-aspartate -> Fumarate + Ammonium in the cytosol. L-aspartase (EC 4.3.1.1), encoded by WP_000069437.1 or WI3_RS01735. Rhea 16604; KEGG R00490; MetaNetX MNXR96099.
- 2-Oxoglutarate + L-aspartate <-> L-glutamate + Oxaloacetate in the cytosol. Aspartate Transaminase (EC 2.6.1.1), encoded by 1169371.3.1093.peg or 1169371.3.2779.peg or 1169371.3.999.peg. Rhea 21827; KEGG R00355; MetaNetX MNXR96079.